mycolate biosynthesis in an organism or community that the file does not name
Subsystem of GCA_001314995.1 (dienerlab/2026_strain_course), a genome-scale metabolic model of an organism or community that the file does not name. It holds 79 reactions and 14 genes.

reaction | equation | compartment | EC | gene rule | PMID
Propanoyl-CoA:carbon-dioxide ligase (ADP-forming) | ATP + H2CO3 + Propionyl-CoA => H+ + ADP + Phosphate + D-methylmalonyl-CoA | cytosol | 6.4.1.3 | CP012938_1_1467 or CP012938_1_1737 or CP012938_1_1904 | -
Dodecanoyl-[acyl-carrier protein]:malonyl-CoA C-acyltransferase(decarboxylating, oxoacyl- and enoyl-reducing) | H+ + NADH + (2E)-Dodecenoyl-[acp] => NAD + Dodecanoyl-ACP | cytosol | 2.3.1.85, 2.3.1.86 | CP012938_1_1616 or CP012938_1_2779 or CP012938_1_3602 or CP012938_1_3805 | -
dodecanoyl-[acyl-carrier-protein]:malonyl-[acyl-carrier-protein] C-acyltransferase (decarboxylating) | H+ + Dodecanoyl-ACP + Malonyl-acyl-carrierprotein- => CO2 + 3-oxotetradecanoyl-acp + ACP | cytosol | 2.3.1.85, 2.3.1.86 | CP012938_1_2779 or CP012938_1_3429 or CP012938_1_3602 or CP012938_1_3805 or CP012938_1_3885 or CP012938_1_4008 or CP012938_1_536 | -
(3R)-3-Hydroxytetradecanoyl-[acyl-carrier-protein]:NADP+ oxidoreductase | NADP + HMA <=> H+ + NADPH + 3-oxotetradecanoyl-acp | cytosol | 2.3.1.85, 2.3.1.86 | CP012938_1_2779 or CP012938_1_3602 or CP012938_1_3805 or CP012938_1_4009 | -
acetyl-CoA:[acyl-carrier-protein] S-acetyltransferase | Acetyl-CoA + ACP <=> CoA + Acetyl-ACP | cytosol | 2.3.1.85, 2.3.1.86 | CP012938_1_2779 or CP012938_1_3602 or CP012938_1_3805 or CP012938_1_3885 or CP012938_1_536 | -
Acyl-[acyl-carrier-protein]:malonyl-[acyl-carrier-protein] C-acyltransferase (decarboxylating) | H+ + Malonyl-acyl-carrierprotein- + Acetyl-ACP => CO2 + Acetoacetyl-ACP + ACP | cytosol | 2.3.1.85, 2.3.1.86 | CP012938_1_2779 or CP012938_1_3429 or CP012938_1_3602 or CP012938_1_3805 or CP012938_1_3885 or CP012938_1_4008 or CP012938_1_536 | -
(3R)-3-Hydroxybutanoyl-[acyl-carrier protein]:NADP+ oxidoreductase | NADP + (R)-3-Hydroxybutanoyl-[acyl-carrier protein] <=> H+ + NADPH + Acetoacetyl-ACP | cytosol | 2.3.1.85, 2.3.1.86 | CP012938_1_2779 or CP012938_1_3602 or CP012938_1_3805 or CP012938_1_4009 | -
Malonyl-CoA:[acyl-carrier-protein] S-malonyltransferase | Malonyl-CoA + ACP => CoA + Malonyl-acyl-carrierprotein- | cytosol | 2.3.1.85, 2.3.1.86 | CP012938_1_2779 or CP012938_1_3602 or CP012938_1_3805 or CP012938_1_817 | -
Octanoyl-[acyl-carrier protein]:malonyl-[acyl-carrier-protein] C-acyltransferase (decarboxylating) | H+ + Octanoyl-ACP + Malonyl-acyl-carrierprotein- => CO2 + 3-oxodecanoyl-acp + ACP | cytosol | 2.3.1.85, 2.3.1.86 | CP012938_1_2779 or CP012938_1_3429 or CP012938_1_3602 or CP012938_1_3805 or CP012938_1_3885 or CP012938_1_4008 or CP012938_1_536 | -
(3R)-3-Hydroxydecanoyl-[acyl-carrier-protein]:NADP+ oxidoreductase | H+ + NADPH + 3-oxodecanoyl-acp => NADP + (R)-3-Hydroxydecanoyl-[acyl-carrier protein] | cytosol | 2.3.1.85, 2.3.1.86 | CP012938_1_2779 or CP012938_1_3602 or CP012938_1_3805 or CP012938_1_4009 | -
(3R)-3-Hydroxybutanoyl-[acyl-carrier-protein] hydro-lyase | (R)-3-Hydroxydecanoyl-[acyl-carrier protein] <=> H2O + (2E)-Decenoyl-[acp] | cytosol | 2.3.1.85, 2.3.1.86 | CP012938_1_2779 or CP012938_1_3602 or CP012938_1_3805 or CP012938_1_4413 | -
Decanoyl-[acyl-carrier protein]:malonyl-CoA C-acyltransferase(decarboxylating, oxoacyl- and enoyl-reducing) | H+ + NADH + (2E)-Decenoyl-[acp] => NAD + Decanoyl-ACP | cytosol | 2.3.1.85, 2.3.1.86 | CP012938_1_1616 or CP012938_1_2779 or CP012938_1_3602 or CP012938_1_3805 | -
Decanoyl-[acyl-carrier protein]:malonyl-[acyl-carrier-protein] C-acyltransferase (decarboxylating) | H+ + Decanoyl-ACP + Malonyl-acyl-carrierprotein- => CO2 + 3-oxododecanoyl-acp + ACP | cytosol | 2.3.1.85, 2.3.1.86 | CP012938_1_2779 or CP012938_1_3429 or CP012938_1_3602 or CP012938_1_3805 or CP012938_1_3885 or CP012938_1_4008 or CP012938_1_536 | -
(3R)-3-Hydroxydodecanoyl-[acyl-carrier-protein]:NADP+ oxidoreductase | NADP + D-3-Hydroxydodecanoyl-[acp] <=> H+ + NADPH + 3-oxododecanoyl-acp | cytosol | 2.3.1.85, 2.3.1.86 | CP012938_1_2779 or CP012938_1_3602 or CP012938_1_3805 or CP012938_1_4009 | -
Tetradecanoyl-[acyl-carrier protein]:malonyl-[acyl-carrier-protein] C-acyltransferase (decarboxylating) | H+ + Myristoyl-ACP + Malonyl-acyl-carrierprotein- => CO2 + 3-oxohexadecanoyl-acp + ACP | cytosol | 2.3.1.85, 2.3.1.86 | CP012938_1_2779 or CP012938_1_3429 or CP012938_1_3602 or CP012938_1_3805 or CP012938_1_3885 or CP012938_1_4008 or CP012938_1_536 | -
(3R)-3-Hydroxypalmitoyl-[acyl-carrier-protein]:NADP+ oxidoreductase | NADP + R-3-hydroxypalmitoyl-acyl-carrierprotein- <=> H+ + NADPH + 3-oxohexadecanoyl-acp | cytosol | 2.3.1.85, 2.3.1.86 | CP012938_1_2779 or CP012938_1_3602 or CP012938_1_3805 or CP012938_1_4009 | -
butyryl-[acyl-carrier protein]:malonyl-[acyl-carrier-protein] C-acyltransferase (decarboxylating) | H+ + Butyryl-ACP + Malonyl-acyl-carrierprotein- => CO2 + 3-Oxohexanoyl-[acp] + ACP | cytosol | 2.3.1.85, 2.3.1.86 | CP012938_1_2779 or CP012938_1_3429 or CP012938_1_3602 or CP012938_1_3805 or CP012938_1_3885 or CP012938_1_4008 or CP012938_1_536 | -
(3R)-3-Hydroxyhexanoyl-[acyl-carrier-protein]:NADP+ oxidoreductase | NADP + D-3-Hydroxyhexanoyl-[acp] <=> H+ + NADPH + 3-Oxohexanoyl-[acp] | cytosol | 2.3.1.85, 2.3.1.86 | CP012938_1_2779 or CP012938_1_3602 or CP012938_1_3805 or CP012938_1_4009 | -
hexanoyl-[acyl-carrier protein]:malonyl-[acyl-carrier-protein] C-acyltransferase (decarboxylating) | H+ + Hexanoyl-ACP + Malonyl-acyl-carrierprotein- => CO2 + 3-oxooctanoyl-acp + ACP | cytosol | 2.3.1.85, 2.3.1.86 | CP012938_1_2779 or CP012938_1_3429 or CP012938_1_3602 or CP012938_1_3805 or CP012938_1_3885 or CP012938_1_4008 or CP012938_1_536 | -
(3R)-3-Hydroxyoctanoyl-[acyl-carrier-protein]:NADP+ oxidoreductase | NADP + (R)-3-Hydroxyoctanoyl-[acyl-carrier protein] <=> H+ + NADPH + 3-oxooctanoyl-acp | cytosol | 2.3.1.85, 2.3.1.86 | CP012938_1_2779 or CP012938_1_3602 or CP012938_1_3805 or CP012938_1_4009 | -
3-oxoacyl-[acyl-carrier-protein] synthase (n-C12:1) | H+ + Malonyl-acyl-carrierprotein- + cis-dec-3-enoyl-[acyl-carrier protein] => CO2 + ACP + 3-oxo-cis-dodec-5-enoyl-[acyl-carrier protein] | cytosol | 2.3.1.179, 2.3.1.41 | CP012938_1_3429 or CP012938_1_4008 | -
3-oxoacyl-[acyl-carrier-protein] reductase (n-C12:1) | H+ + NADPH + 3-oxo-cis-dodec-5-enoyl-[acyl-carrier protein] <=> NADP + (R)-3-hydroxy-cis-dodec-5-enoyl-[acyl-carrier protein] | cytosol | 1.1.1.100 | CP012938_1_4009 | -
3-hydroxyacyl-[acyl-carrier-protein] dehydratase (n-C12:1) | (R)-3-hydroxy-cis-dodec-5-enoyl-[acyl-carrier protein] => H2O + trans-3-cis-5-dodecenoyl-[acyl-carrier protein] | cytosol | 4.2.1.59 | CP012938_1_4413 | -
enoyl-[acyl-carrier-protein] reductase (NADH) (n-C12:1) | H+ + NADH + trans-3-cis-5-dodecenoyl-[acyl-carrier protein] <=> NAD + cis-dodec-5-enoyl-[acyl-carrier protein] | cytosol | 1.3.1.9 | CP012938_1_1616 | -
3-oxoacyl-[acyl-carrier-protein] synthase (n-C14:1) | H+ + Malonyl-acyl-carrierprotein- + cis-dodec-5-enoyl-[acyl-carrier protein] => CO2 + ACP + 3-oxo-cis-myristol-7-eoyl-[acyl-carrier protein] | cytosol | 2.3.1.179, 2.3.1.41 | CP012938_1_3429 or CP012938_1_4008 | -
3-oxoacyl-[acyl-carrier-protein] reductase (n-C14:1) | H+ + NADPH + 3-oxo-cis-myristol-7-eoyl-[acyl-carrier protein] <=> NADP + (R)-3-hydroxy-cis-myristol-7-eoyl-[acyl-carrier protein] | cytosol | 1.1.1.100 | CP012938_1_4009 | -
3-hydroxyacyl-[acyl-carrier-protein] dehydratase (n-C14:1) | (R)-3-hydroxy-cis-myristol-7-eoyl-[acyl-carrier protein] => H2O + trans-3-cis-7-myristoleoyl-[acyl-carrier protein] | cytosol | 4.2.1.59 | CP012938_1_4413 | -
enoyl-[acyl-carrier-protein] reductase (NADH) (n-C14:1) | H+ + NADH + trans-3-cis-7-myristoleoyl-[acyl-carrier protein] <=> NAD + Tetradecenoyl-ACP | cytosol | 1.3.1.9 | CP012938_1_1616 | -
3-oxoacyl-[acyl-carrier-protein] synthase (n-C16:1) | H+ + Malonyl-acyl-carrierprotein- + Tetradecenoyl-ACP => CO2 + ACP + 3-oxo-cis-palm-9-eoyl-[acyl-carrier protein] | cytosol | 2.3.1.179, 2.3.1.41 | CP012938_1_3429 or CP012938_1_4008 | -
3-oxoacyl-[acyl-carrier-protein] reductase (n-C16:1) | H+ + NADPH + 3-oxo-cis-palm-9-eoyl-[acyl-carrier protein] <=> NADP + (R)-3-hydroxy-cis-palm-9-eoyl-[acyl-carrier protein] | cytosol | 1.1.1.100 | CP012938_1_4009 | -
3-hydroxyacyl-[acyl-carrier-protein] dehydratase (n-C16:1) | (R)-3-hydroxy-cis-palm-9-eoyl-[acyl-carrier protein] => H2O + trans-3-cis-9-palmitoleoyl-[acyl-carrier protein] | cytosol | 4.2.1.59 | CP012938_1_4413 | -
enoyl-[acyl-carrier-protein] reductase (NADH) (n-C16:1) | H+ + NADH + trans-3-cis-9-palmitoleoyl-[acyl-carrier protein] <=> NAD + Hexadecenoyl-ACP | cytosol | 1.3.1.9 | CP012938_1_1616 | -
3-oxoacyl-[acyl-carrier-protein] synthase (n-C18:1) | H+ + Malonyl-acyl-carrierprotein- + Hexadecenoyl-ACP => CO2 + ACP + 3-oxo-cis-vacc-11-enoyl-[acyl-carrier protein] | cytosol | 2.3.1.179, 2.3.1.41 | CP012938_1_3429 or CP012938_1_4008 | -
3-oxoacyl-[acyl-carrier-protein] reductase (n-C18:1) | H+ + NADPH + 3-oxo-cis-vacc-11-enoyl-[acyl-carrier protein] <=> NADP + (R)-3-hydroxy-cis-vacc-11-enoyl-[acyl-carrier protein] | cytosol | 1.1.1.100 | CP012938_1_4009 | -
3-hydroxyacyl-[acyl-carrier-protein] dehydratase (n-C18:1) | (R)-3-hydroxy-cis-vacc-11-enoyl-[acyl-carrier protein] => H2O + trans-3-cis-11-vacceoyl-[acyl-carrier protein] | cytosol | 4.2.1.59 | CP012938_1_4413 | -
enoyl-[acyl-carrier-protein] reductase (NADH) (n-C18:1) | H+ + NADH + trans-3-cis-11-vacceoyl-[acyl-carrier protein] <=> NAD + Octadecenoyl-ACP | cytosol | 1.3.1.9 | CP012938_1_1616 | -
3-oxoacyl-[acyl-carrier-protein] synthase (n-C18:0) | H+ + Malonyl-acyl-carrierprotein- + Palmitoyl-ACP => CO2 + ACP + 3-Oxooctadecanoyl-[acyl-carrier protein] | cytosol | 2.3.1.179, 2.3.1.41 | CP012938_1_3429 or CP012938_1_4008 | -
3-oxoacyl-[acyl-carrier-protein] reductase (n-C18:0) | H+ + NADPH + 3-Oxooctadecanoyl-[acyl-carrier protein] <=> NADP + R-3-Hydroxyoctadecanoyl-acyl-carrierprotein- | cytosol | 1.1.1.100 | CP012938_1_4009 | -
3-hydroxyacyl-[acyl-carrier-protein] dehydratase (n-C18:0) | R-3-Hydroxyoctadecanoyl-acyl-carrierprotein- => H2O + trans-octadec-2-enoyl-[acyl-carrier protein] | cytosol | 4.2.1.59 | CP012938_1_4413 | -
b-ketoacyl synthetase (Iso-C14:0) | 12 H+ + 8 NADPH + 4 Malonyl-acyl-carrierprotein- + Iso-C6:0 ACP => 4 CO2 + 4 H2O + 8 NADP + 4 ACP + Iso-C14:0 ACP | cytosol | 2.3.1.179, 2.3.1.41 | CP012938_1_3429 or CP012938_1_4008 | -
b-ketoacyl synthetase (Iso-C15:0) | 12 H+ + 8 NADPH + 4 Malonyl-acyl-carrierprotein- + Iso-C7:0 ACP => 4 CO2 + 4 H2O + 8 NADP + 4 ACP + iso-C15:0 ACP | cytosol | 2.3.1.179, 2.3.1.41 | CP012938_1_3429 or CP012938_1_4008 | -
b-ketoacyl synthetase (C15:0) | 15 H+ + 10 NADPH + 5 Malonyl-acyl-carrierprotein- + Fatty Acid (n-C5:0 ACP) => 5 CO2 + 5 H2O + 10 NADP + 5 ACP + pentadecanoyl-ACP (n-C15:0ACP) | cytosol | 2.3.1.179, 2.3.1.41 | CP012938_1_3429 or CP012938_1_4008 | -
b-ketoacyl synthetase (Iso-C16:0) | 15 H+ + 10 NADPH + 5 Malonyl-acyl-carrierprotein- + Iso-C6:0 ACP => 5 CO2 + 5 H2O + 10 NADP + 5 ACP + Iso-C16:0 ACP | cytosol | 2.3.1.179, 2.3.1.41 | CP012938_1_3429 or CP012938_1_4008 | -
b-ketoacyl synthetase (C17:0) | 18 H+ + 12 NADPH + 6 Malonyl-acyl-carrierprotein- + Fatty Acid (n-C5:0 ACP) => 6 CO2 + 6 H2O + 12 NADP + 6 ACP + heptadecanoyl-ACP (n-C17:0ACP) | cytosol | 2.3.1.179, 2.3.1.41 | CP012938_1_3429 or CP012938_1_4008 | -
(3R)-3-Hydroxybutanoyl-[acyl-carrier-protein] hydro-lyase | (R)-3-Hydroxybutanoyl-[acyl-carrier protein] => H2O + But-2-enoyl-[acyl-carrier protein] | cytosol | 4.2.1.59 | CP012938_1_4413 | -
Butyryl-[acyl-carrier protein]:malonyl-CoA C-acyltransferase(decarboxylating, oxoacyl- and enoyl-reducing) | H+ + NADH + But-2-enoyl-[acyl-carrier protein] => NAD + Butyryl-ACP | cytosol | 2.3.1.85, 2.3.1.86 | CP012938_1_1616 or CP012938_1_2779 or CP012938_1_3602 or CP012938_1_3805 | -
3-hydroxyacyl-[acyl-carrier-protein] dehydratase (n-C4:0) | (R)-3-Hydroxyacyl-[acyl-carrier protein] <=> H2O + But-2-enoyl-[acyl-carrier protein] | cytosol | 4.2.1.59 | CP012938_1_4413 | -
(3R)-3-Hydroxybutanoyl-[acyl-carrier-protein] hydro-lyase | D-3-Hydroxyhexanoyl-[acp] <=> H2O + (2E)-Hexenoyl-[acp] | cytosol | 2.3.1.85, 2.3.1.86 | CP012938_1_2779 or CP012938_1_3602 or CP012938_1_3805 or CP012938_1_4413 | -
Hexanoyl-[acyl-carrier protein]:malonyl-CoA C-acyltransferase(decarboxylating, oxoacyl- and enoyl-reducing) | H+ + NADH + (2E)-Hexenoyl-[acp] => NAD + Hexanoyl-ACP | cytosol | 2.3.1.85, 2.3.1.86 | CP012938_1_1616 or CP012938_1_2779 or CP012938_1_3602 or CP012938_1_3805 | -
(3R)-3-Hydroxypalmitoyl-[acyl-carrier-protein] hydro-lyase | R-3-hydroxypalmitoyl-acyl-carrierprotein- <=> H2O + (2E)-Hexadecenoyl-[acp] | cytosol | 2.3.1.85, 2.3.1.86 | CP012938_1_2779 or CP012938_1_3602 or CP012938_1_3805 or CP012938_1_4413 | -
Hexadecanoyl-[acyl-carrier protein]:malonyl-CoA C-acyltransferase(decarboxylating, oxoacyl- and enoyl-reducing) | H+ + NADH + (2E)-Hexadecenoyl-[acp] => NAD + hexadecanoyl-acp | cytosol | 2.3.1.85, 2.3.1.86 | CP012938_1_1616 or CP012938_1_2779 or CP012938_1_3602 or CP012938_1_3805 | -
trans hexadecenoyl-[acp] reductase | H+ + NADH + (2E)-Hexadecenoyl-[acp] => NAD + Palmitoyl-ACP | cytosol | 1.3.1.9 | CP012938_1_1616 | -
(3R)-3-Hydroxybutanoyl-[acyl-carrier-protein] hydro-lyase | (R)-3-Hydroxyoctanoyl-[acyl-carrier protein] => H2O + (2E)-Octenoyl-[acp] | cytosol | 2.3.1.85, 2.3.1.86 | CP012938_1_2779 or CP012938_1_3602 or CP012938_1_3805 or CP012938_1_4413 | -
Octanoyl-[acyl-carrier protein]:malonyl-CoA C-acyltransferase(decarboxylating, oxoacyl- and enoyl-reducing) | H+ + NADH + (2E)-Octenoyl-[acp] => NAD + Octanoyl-ACP | cytosol | 2.3.1.85, 2.3.1.86 | CP012938_1_1616 or CP012938_1_2779 or CP012938_1_3602 or CP012938_1_3805 | -
(3R)-3-Hydroxypalmitoyl-[acyl-carrier-protein] hydro-lyase | HMA <=> H2O + (2E)-Tetradecenoyl-[acp] | cytosol | 2.3.1.85, 2.3.1.86 | CP012938_1_2779 or CP012938_1_3602 or CP012938_1_3805 or CP012938_1_4413 | -
Tetradecanoyl-[acyl-carrier protein]:malonyl-CoA C-acyltransferase(decarboxylating, oxoacyl- and enoyl-reducing) | H+ + NADH + (2E)-Tetradecenoyl-[acp] => NAD + Myristoyl-ACP | cytosol | 2.3.1.85, 2.3.1.86 | CP012938_1_1616 or CP012938_1_2779 or CP012938_1_3602 or CP012938_1_3805 | -
4-methyl-3-oxo-hexanoyl-ACP:NADP+ oxidoreductase | H+ + NADPH + 4-methyl-3-oxo-hexanoyl-ACP <=> NADP + 4-methyl-3-hydroxy-hexanoyl-ACP | cytosol | 1.1.1.100 | CP012938_1_4009 | -
6-methyl-3-oxo-octanoyl-ACP:NADP+ oxidoreductase | H+ + NADPH + 6-methyl-3-oxo-octanoyl-ACP <=> NADP + 6-methyl-3-hydroxy-octanoyl-ACP | cytosol | 1.1.1.100 | CP012938_1_4009 | -
8-methyl-3-oxo-decanoyl-ACP:NADP+ oxidoreductase | H+ + NADPH + 8-methyl-3-oxo-decanoyl-ACP <=> NADP + 8-methyl-3-hydroxy-decanoyl-ACP | cytosol | 1.1.1.100 | CP012938_1_4009 | -
10-methyl-3-oxo-dodecanoyl-ACP:NADP+ oxidoreductase | H+ + NADPH + 10-methyl-3-oxo-dodecanoyl-ACP <=> NADP + 10-methyl-3-hydroxy-dodecanoyl-ACP | cytosol | 1.1.1.100 | CP012938_1_4009 | -
12-methyl-3-oxo-tetra-decanoyl-ACP:NADP+ oxidoreductase | H+ + NADPH + 12-methyl-3-oxo-tetra-decanoyl-ACP <=> NADP + 12-methyl-3-hydroxy-tetra-decanoyl-ACP | cytosol | 1.1.1.100 | CP012938_1_4009 | -
14-methyl-3-oxo-hexa-decanoyl-ACP:NADP+ oxidoreductase | H+ + NADPH + 14-methyl-3-oxo-hexa-decanoyl-ACP <=> NADP + 14-methyl-3-hydroxy-hexa-decanoyl-ACP | cytosol | 1.1.1.100 | CP012938_1_4009 | -
5-methyl-3-oxo-hexanoyl-ACP:NADP+ oxidoreductase | H+ + NADPH + 5-methyl-3-oxo-hexanoyl-ACP <=> NADP + 5-methyl-3-hydroxy-hexanoyl-ACP | cytosol | 1.1.1.100 | CP012938_1_4009 | -
7-methyl-3-oxo-octanoyl-ACP:NADP+ oxidoreductase | H+ + NADPH + 7-methyl-3-oxo-octanoyl-ACP <=> NADP + 7-methyl-3-hydroxy-octanoyl-ACP | cytosol | 1.1.1.100 | CP012938_1_4009 | -
9-methyl-3-oxo-decanoyl-ACP:NADP+ oxidoreductase | H+ + NADPH + 9-methyl-3-oxo-decanoyl-ACP <=> NADP + 9-methyl-3-hydroxy-decanoyl-ACP | cytosol | 1.1.1.100 | CP012938_1_4009 | -
11-methyl-3-oxo-dodecanoyl-ACP:NADP+ oxidoreductase | H+ + NADPH + 11-methyl-3-oxo-dodecanoyl-ACP <=> NADP + 11-methyl-3-hydroxy-dodecanoyl-ACP | cytosol | 1.1.1.100 | CP012938_1_4009 | -
13-methyl-3-oxo-tetra-decanoyl-ACP:NADP+ oxidoreductase | H+ + NADPH + 13-methyl-3-oxo-tetra-decanoyl-ACP <=> NADP + 13-methyl-3-hydroxy-tetra-decanoyl-ACP | cytosol | 1.1.1.100 | CP012938_1_4009 | -
15-methyl-3-oxo-hexa-decanoyl-ACP:NADP+ oxidoreductase | H+ + NADPH + 15-methyl-3-oxo-hexa-decanoyl-ACP <=> NADP + 15-methyl-3-hydroxy-hexa-decanoyl-ACP | cytosol | 1.1.1.100 | CP012938_1_4009 | -
4-methyl-3-oxo-pentanoyl-ACP:NADP+ oxidoreductase | H+ + NADPH + 4-methyl-3-oxo-pentanoyl-ACP <=> NADP + 4-methyl-3-hydroxy-pentanoyl-ACP | cytosol | 1.1.1.100 | CP012938_1_4009 | -
6-methyl-3-oxo-heptanoyl-ACP:NADP+ oxidoreductase | H+ + NADPH + 6-methyl-3-oxo-heptanoyl-ACP <=> NADP + 6-methyl-3-hydroxy-heptanoyl-ACP | cytosol | 1.1.1.100 | CP012938_1_4009 | -
8-methyl-3-oxo-nonanoyl-ACP:NADP+ oxidoreductase | H+ + NADPH + 8-methyl-3-oxo-nonanoyl-ACP <=> NADP + 8-methyl-3-hydroxy-nonanoyl-ACP | cytosol | 1.1.1.100 | CP012938_1_4009 | -
10-methyl-3-oxo-undecanoyl-ACP:NADP+ oxidoreductase | H+ + NADPH + 10-methyl-3-oxo-undecanoyl-ACP <=> NADP + 10-methyl-3-hydroxy-undecanoyl-ACP | cytosol | 1.1.1.100 | CP012938_1_4009 | -
12-methyl-3-oxo-tridecanoyl-ACP:NADP+ oxidoreductase | H+ + NADPH + 12-methyl-3-oxo-tridecanoyl-ACP <=> NADP + 12-methyl-3-hydroxy-tridecanoyl-ACP | cytosol | 1.1.1.100 | CP012938_1_4009 | -
14-methyl-3-oxo-pentadecanoyl-ACP:NADP+ oxidoreductase | H+ + NADPH + 14-methyl-3-oxo-pentadecanoyl-ACP <=> NADP + 14-methyl-3-hydroxy-pentadecanoyl-ACP | cytosol | 1.1.1.100 | CP012938_1_4009 | -
3-Hydroxyoctodecanoyl-ACP:NADP+ oxidoreductase | H+ + NADPH + 3-Oxooctodecanoyl-ACP <=> NADP + 3-Hydroxyoctodecanoyl-ACP | cytosol | 1.1.1.100 | CP012938_1_4009 | -
acyl-[acyl-carrier-protein]:NAD+ oxidoreductase | H+ + NADH + trans-2,3-Dehydroacyl-[acyl-carrier protein] => NAD + Acyl-[acyl-carrier protein] | cytosol | 1.3.1.9 | CP012938_1_1616 | -
(3R)-3-Hydroxypalmitoyl-[acyl-carrier protein] hydro-lyase | R-3-hydroxypalmitoyl-acyl-carrierprotein- <=> H2O + 2-Hexadecenoyl-[acyl-carrier protein] | cytosol | 4.2.1.59 | CP012938_1_4413 | -
rxn07579 | H+ + NADH + (2E)-Octadecenoyl-[acp] => NAD + Stearoyl-[acyl-carrier protein] | cytosol | 1.3.1.9 | CP012938_1_1616 | -
butanoyl-CoA:carbon-dioxide ligase (ADP-forming) | 4 H+ + ATP + H2CO3 + Butyryl-CoA => ADP + Phosphate + Ethylmalonyl-CoA | cytosol | 6.4.1.3 | CP012938_1_1467 or CP012938_1_1737 or CP012938_1_1904 | -